Tryptophan metabolism in Escherichia coli O157 H7 EDL933
Subsystem of AGORA2 Escherichia coli O157 H7 EDL933, a genome-scale metabolic model of Escherichia coli O157 H7 EDL933, version 2.01. It holds 18 reactions and 28 genes.

1. 5-Hydroxy-L-Tryptophan Decarboxy-Lyase, EC 4.1.1.28
   5-hydroxy-L-tryptophan + H+ → CO2 + Serotonin  (cytosol)
   Genes: WP_001005597.1 or Z_RS25865
   MetaNetX MNXR95078

2. 5-Hydroxykynurenamine Decarboxy-Lyase, EC 4.1.1.28
   5-hydroxykynurenine + H+ → 5-Hydroxykynurenamine + CO2  (cytosol)
   Genes: WP_001005597.1 or Z_RS25865
   MetaNetX MNXR279

3. Acetyl Coenzyme A C-Acetyltransferase, EC 2.3.1.9
   2 Acetyl-CoA ⇌ Acetoacetyl-CoA + CoA  (cytosol)
   Genes: (WP_000531969.1 or WP_000438736.1 or Z_RS25205 or Z_RS16965) or (Z_RS19490 or WP_000656027.1 or Z_RS25205 or Z_RS16965)
   Rhea 21039; KEGG R00238; MetaNetX MNXR95194

4. anthranilate synthase, EC 4.1.3.27
   chorismate + L-glutamine → anthranilate + L-glutamate + H+ + Pyruvate  (cytosol)
   Genes: 155864.8.2079_1.peg or 155864.8.2080_1.peg or 155864.8.2081_2_5.peg
   MetaNetX MNXR32743

5. anthranilate phosphoribosyltransferase, EC 2.4.2.18
   anthranilate + 5-Phospho-alpha-D-ribose 1-diphosphate → Diphosphate + N-(5-Phospho-D-ribosyl)anthranilate  (cytosol)
   Genes: 155864.8.2081_2_5.peg
   MetaNetX MNXR68365

6. phosphoribosylanthranilate isomerase, EC 5.3.1.24
   N-(5-Phospho-D-ribosyl)anthranilate ⇌ 1-(2-Carboxyphenylamino)-1-deoxy-D-ribulose 5-phosphate  (cytosol)
   Genes: 155864.8.2082_9_6.peg
   MetaNetX MNXR4422

7. indole-3-glycerol-phosphate synthase, EC 4.1.1.48
   1-(2-Carboxyphenylamino)-1-deoxy-D-ribulose 5-phosphate + H+ → C-(3-Indolyl)-glycerol 3-phosphate + CO2 + H2O  (cytosol)
   Genes: 155864.8.2082_9_6.peg
   MetaNetX MNXR3091

8. tryptophan synthase (indoleglycerol phosphate), EC 4.2.1.20
   C-(3-Indolyl)-glycerol 3-phosphate + L-serine → Glyceraldehyde 3-phosphate + H2O + L-tryptophan  (cytosol)
   Genes: 155864.8.2083_11.peg or 155864.8.2084_10.peg
   MetaNetX MNXR7565

9. (1S,2R)-1-C-(indol-3-yl)glycerol 3-phosphate, EC 4.2.1.20
   C-(3-Indolyl)-glycerol 3-phosphate ⇌ Glyceraldehyde 3-phosphate + Indole  (cytosol)
   Genes: (Z_RS11800 and Z_RS11795) or Z_RS02150
   MetaNetX MNXR9546

10. tryptophan synthase (indole), EC 4.2.1.122, 4.2.1.20
   Indole + L-serine → H2O + L-tryptophan  (cytosol)
   Genes: (Z_RS11800 and Z_RS11795) or Z_RS02150

11. L-Tryptophan Decarboxy-Lyase, EC 4.1.1.28
   H+ + L-tryptophan → CO2 + Tryptamine  (cytosol)
   Genes: WP_001005597.1 or Z_RS25865
   Rhea 30342; KEGG R00685; MetaNetX MNXR101250

12. Tryptophan 2-monooxygenase, EC 1.13.12.3
   O2 + L-tryptophan → CO2 + H2O + Indole-3-acetamide  (cytosol)
   MetaNetX MNXR7538

13. Tryptophanase (L-tryptophan) irreversible
   H2O + L-tryptophan → Indole + Ammonium + Pyruvate  (cytosol)

14. anthranilate synthase 2, EC 4.1.3.27
   chorismate + Ammonium → anthranilate + H2O + H+ + Pyruvate  (cytosol)
   Genes: (Z_RS11785 and unknown gene) or (Z_RS01960 or WP_000052201.1)
   MetaNetX MNXR81688

15. 5-(2-Formylethyl)-4,6-dihydroxypicolinate: NADP+ Oxidoreductase
   5-(beta-Formylethyl)-4,6-dihydroxypicolinate + H2O + NADP+ ⇌ 5-(beta-Carboxyethyl)-4,6-dihydroxypicolinate + 2 H+ + NADPH  (cytosol)
   Genes: WP_001289185.1 or WP_000799956.1 or Z_RS22550

16. 5-(2-Formylethyl)-4,6-dihydroxypicolinate: NAD+ Oxidoreductase
   5-(beta-Formylethyl)-4,6-dihydroxypicolinate + H2O + NAD+ ⇌ 5-(beta-Carboxyethyl)-4,6-dihydroxypicolinate + 2 H+ + NADH  (cytosol)
   Genes: WP_000799956.1 or WP_001289185.1 or Z_RS22550

17. Catalase, EC 1.11.1.6
   2 3-hydroxyanthranilate + 4 O2 → Cinnavalininate + 2 Hydrogen peroxide + 4 H+ + 2 superoxide  (cytosol)
   Genes: WP_000488340.1 or Z_RS25795 or Z_RS12965 or Z_RS28325
   KEGG R02670

18. Picolinic Acid Decarboxylase, EC 4.1.1.45
   cis,cis-2-amino-3-(3-oxoprop-1-enyl)but-2-enedioate + H+ → 2-aminomuconate 6-semialdehyde(1-) + CO2  (cytosol)
   Genes: WP_010904925.1
   Rhea 16560; KEGG R04323; MetaNetX MNXR102410

Genes: WP_001005597.1, Z_RS25865, WP_000531969.1, WP_000438736.1, Z_RS25205, Z_RS16965, Z_RS19490, WP_000656027.1, 155864.8.2081_2_5.peg, 155864.8.2079_1.peg, 155864.8.2080_1.peg, Z_RS11785, Z_RS01960, WP_000052201.1, WP_001289185.1, WP_000799956.1, Z_RS22550, WP_000488340.1, Z_RS25795, Z_RS12965, Z_RS28325, 155864.8.2082_9_6.peg, WP_010904925.1, 155864.8.2083_11.peg, 155864.8.2084_10.peg, Z_RS11800, Z_RS11795, Z_RS02150